Glycerophospholipid metabolism in Prochlorococcus marinus (strain MIT 9211)
Subsystem of Path2Models BMID000000140380, a genome-scale metabolic model of Prochlorococcus marinus (strain MIT 9211). It holds 7 reactions and 6 genes.
The model assigns no subsystems; reactions are grouped by the KEGG pathway of their KEGG reaction, so a group may be only a fragment of its pathway. Arrows are two-way because the pipeline did not curate directions.

1. CDP-diacylglycerol:sn-glycerol-3-phosphate 3-phosphatidyltransferase (MNXR1099_i), EC 2.7.8.5
   H(+) + CMP + 3-(3-sn-phosphatidyl)-sn-glycerol 1-phosphate <-> a CDP-diacylglycerol + sn-glycerol 3-phosphate(2-)  (intracellular)
   Genes: P9211_09631

2. CTP:phosphatidate cytidyltransferase (MNXR5890_i), EC 2.7.7.41
   H(+) + diphosphate(3-) + a CDP-diacylglycerol <-> H(+) + a 1,2-diacylglycerol-3-phosphate + CTP(3-)  (intracellular)
   Genes: P9211_11011

3. acyl-CoA:1-acyl-sn-glycerol-3-phosphate 2-O-acyltransferase (MNXR7806_i), EC 2.3.1.51
   a 1,2-diacylglycerol-3-phosphate + CoA <-> 1-acyl-sn-glycerol 3-phosphate + acyl-CoA  (intracellular)
   Genes: P9211_01521

4. acyl-CoA:sn-glycerol-3-phosphate 1-O-acyltransferase (MNXR6027_i), EC 2.3.1.15
   CoA + 1-acyl-sn-glycerol 3-phosphate <-> acyl-CoA + sn-glycerol 3-phosphate(2-)  (intracellular)
   Genes: P9211_01491 or P9211_13811

5. ATP:1,2-diacylglycerol 3-phosphotransferase (MNXR1417_i), EC 2.7.1.107
   H(+) + a 1,2-diacylglycerol-3-phosphate + ADP <-> ATP + 1,2-diacyl-sn-glycerol  (intracellular)
   Genes: P9211_02011

6. 1,2-diacyl-sn-glycerol 3-phosphate phosphohydrolase (MNXR4097_i), EC 3.1.3.4, 3.1.3.81
   1,2-diacyl-sn-glycerol + phosphate <-> a 1,2-diacylglycerol-3-phosphate + H2O  (intracellular)
   Genes: P9211_02011

7. CTP:1,2-diacyl-sn-glycerol 3-phosphotransferase (MNXR61271_i), EC 2.7.1.174
   H(+) + a 1,2-diacylglycerol-3-phosphate + CDP <-> 1,2-diacyl-sn-glycerol + CTP(3-)  (intracellular)
   Genes: P9211_02011

Genes: P9211_01521, P9211_01491, P9211_13811, P9211_02011, P9211_11011, P9211_09631